One subsystem of SRR9275076.asm1 (Gibbons-Lab/2021_microbiome_course_data), a genome-scale metabolic model of an organism or community that the file does not name: 6 reactions and 3 genes.
The model file names no subsystems; reactions are grouped by the subsystem or pathway that their identifiers have in BiGG, VMH, KEGG or MetaCyc, so a group may be only a fragment of its pathway.

reaction | equation | compartment | EC | gene rule | PMID
CELBt2 | Cellobiose [extracellular space] + H+ [extracellular space] -> Cellobiose [cytosol] + H+ [cytosol] | several | - | k141_30_39 | -
GALt2_3 | Beta D-Galactose [extracellular space] + H+ [extracellular space] -> Beta D-Galactose [cytosol] + H+ [cytosol] | several | - | k141_30_39 | -
GLCAt2 | Alpha D-glucose [extracellular space] + H+ [extracellular space] -> Alpha D-glucose [cytosol] + H+ [cytosol] | several | - | k141_30_39 | -
NAt6 | H+ [extracellular space] + Sodium [extracellular space] -> H+ [cytosol] + Sodium [cytosol] | several | - | k141_37_150 | -
D sorbitol transport in via proton symport | H+ [extracellular space] + D-Sorbitol [extracellular space] -> H+ [cytosol] + D-Sorbitol [cytosol] | several | - | k141_30_39 | -
XANt3 | Uracil [extracellular space] + Xanthine [extracellular space] -> Uracil [cytosol] + Xanthine [cytosol] | several | - | k141_37_317 | -

Genes: k141_30_39, k141_37_150, k141_37_317

Subsystem: Secondary transporters